De Novo Triacylglycerol Biosynthesis TG(18:2(9Z,12Z)/18:3(9Z,12Z,15Z)/18:3(9Z,12Z,15Z)) (SMP0066667, PW067677)

Organism: Mus musculus
Category: Metabolic

Summary:
A triglyceride (TG, triacylglycerol, TAG, or triacylglyceride) is an ester derived from glycerol and three fatty acids. Triglycerides are the main constituents of body fat in humans and other animals, as well as vegetable fat. They are also present in the blood to enable the bidirectional transference of adipose fat and blood glucose from the liver, and are a major component of human skin oils (Wikipedia). De novo biosynthesis of triglycerides is also known as the phosphatidic acid pathway, and it is mainly associated with the liver and adipose tissue. All membrane-localized enzymes are coloured dark green in the image. First, dihydroxyacetone phosphate (or glycerone phosphate) from glycolysis is used by the cytosolic enzyme glycerol-3-phosphate dehydrogenase [NAD(+)] to synthesize sn-glycerol 3-phosphate. Second, the mitochondrial outer membrane enzyme glycerol-3-phosphate acyltransferase esterifies an acyl-group to the sn-1 position of sn-glycerol 3-phosphate to form 1-acyl-sn-glycerol 3-phosphate (lysophosphatidic acid or LPA). The next three steps are localized to the endoplasmic reticulum membrane. The enzyme 1-acyl-sn-glycerol-3-phosphate acyltransferase converts LPA into phosphatidic acid (1,2-diacyl-sn-glycerol 3-phosphate) by esterifying an acyl-group to the sn-2 position of the glycerol backbone. Next, magnesium-dependent phosphatidate phosphatase catalyzes the conversion of phosphatidic acid into diacylglycerol. Last, the enzyme diacylglycerol O-acyltransferase synthesizes triacylglycerol from diacylglycerol and a fatty acyl-CoA.

Proteins:
Diacylglycerol O-acyltransferase 1 (Dgat1, Q9Z2A7); Glycerol-3-phosphate acyltransferase 1, mitochondrial (Gpam, Q61586); Phosphatidate phosphatase LPIN1 (Lpin1, Q91ZP3); 1-acyl-sn-glycerol-3-phosphate acyltransferase beta (Agpat2, Q8K3K7); Glycerol-3-phosphate dehydrogenase [NAD(+)], cytoplasmic (Gpd1, P13707)

Metabolites:
Coenzyme A; DG(18:2(9Z,12Z)/18:3(9Z,12Z,15Z)/0:0); Dihydroxyacetone phosphate; Glycerol 3-phosphate; Hydrogen Ion; LPA(18:2(9Z,12Z)/0:0); Linoleoyl-CoA; NAD; NADH; PA(18:2(9Z,12Z)/18:3(9Z,12Z,15Z)); Phosphate; TG(18:2(9Z,12Z)/18:3(9Z,12Z,15Z)/18:3(9Z,12Z,15Z)); Water; alpha-Linolenoyl-CoA

Steps:
1. NADH + Dihydroxyacetone phosphate + Hydrogen Ion => NAD + Glycerol 3-phosphate; enzyme: Glycerol-3-phosphate dehydrogenase [NAD(+)], cytoplasmic (Gpd1)
2. Linoleoyl-CoA + Glycerol 3-phosphate => Coenzyme A + LPA(18:2(9Z,12Z)/0:0); enzyme: Glycerol-3-phosphate acyltransferase 1, mitochondrial (Gpam)
3. Transport: LPA(18:2(9Z,12Z)/0:0) [Mitochondrial Outer Membrane] => LPA(18:2(9Z,12Z)/0:0) [Endoplasmic Reticulum Membrane]
4. alpha-Linolenoyl-CoA + LPA(18:2(9Z,12Z)/0:0) => Coenzyme A + PA(18:2(9Z,12Z)/18:3(9Z,12Z,15Z)); enzyme: 1-acyl-sn-glycerol-3-phosphate acyltransferase beta (Agpat2)
5. PA(18:2(9Z,12Z)/18:3(9Z,12Z,15Z)) + Water => DG(18:2(9Z,12Z)/18:3(9Z,12Z,15Z)/0:0) + Phosphate; enzyme: Phosphatidate phosphatase LPIN1 (Lpin1)
6. DG(18:2(9Z,12Z)/18:3(9Z,12Z,15Z)/0:0) + alpha-Linolenoyl-CoA => Coenzyme A + TG(18:2(9Z,12Z)/18:3(9Z,12Z,15Z)/18:3(9Z,12Z,15Z)); enzyme: Diacylglycerol O-acyltransferase 1 (Dgat1)

Linked pathways:
Glycolysis via Dihydroxyacetone phosphate